Pathway: Degradation of flavonoids - Xanthomonas citri pv. fuscans
KEGG pathway xfu00946
Organism: Xanthomonas citri pv. fuscans (Prokaryotes > Bacteria > other Gammaproteobacteria > Xanthomonas)
Projected from a reference pathway through KEGG orthologs, so not all of it need apply to this organism.
Class: Metabolism > Biosynthesis of other secondary metabolites

Flavonoids are polyphenolic compounds with the C6-C3-C6 skeleton structure. Natural flavonoids, including their O-glycoside and C-glycoside forms, are synthesized as plant secondary metabolites and thus ubiquitously found in foods of plant origin. Because of the potential health benefits of dietary flavonoids, there has been much interest in characterizing the involvement of gut microbiome and identifying key metabolites and their interactions. For example, equol metabolized from soy products is known to have estrogenic activity.

Reactions
- Daidzin => Daidzein. Daidzin + H2O <=> Daidzein + beta-D-Glucose (R13051, EC 3.2.1.21). Catalysed by beta-glucosidase: XFF4834R_chr15570, celD (XFF4834R_chr19220), bglS (XFF4834R_chr30500), bglX1 (XFF4834R_chr37580), bglX4 (XFF4834R_chr41060).
- Genistin => Genistein. Genistin + H2O <=> Genistein + beta-D-Glucose (R13052, EC 3.2.1.21). Catalysed by beta-glucosidase: XFF4834R_chr15570, celD, bglS, bglX1, bglX4.
- Isoquercitrin => Quercetin. Isoquercitrin + H2O <=> Quercetin + beta-D-Glucose (R13065, EC 3.2.1.21). Catalysed by beta-glucosidase: XFF4834R_chr15570, celD, bglS, bglX1, bglX4.
- Naringenin 7-O-beta-D-glucoside => Naringenin. Naringenin 7-O-beta-D-glucoside + H2O <=> Naringenin + beta-D-Glucose (R13081, EC 3.2.1.21). Catalysed by beta-glucosidase: XFF4834R_chr15570, celD, bglS, bglX1, bglX4.
